742723.0 (lanl/friendlyNets): Starch and sucrose metabolism
Organism: Lachnospiraceae bacterium 2_1_46FAA
5 reactions and 4 genes.
The model file names no subsystems; reactions are grouped by the subsystem or pathway that their identifiers have in BiGG, VMH, KEGG or MetaCyc, so a group may be only a fragment of its pathway.

1. ATP:alpha-D-glucose-1-phosphate adenylyltransferase (rxn00695_c0), EC 2.7.7.27
   ATP + Glucose-1-phosphate -> ADPglucose + PPi  (cytosol)
   Genes: EGG80344.1 or EGG80345.1

2. Maltose:phosphate 1-beta-D-glucosyltransferase (rxn01132_c0), EC 2.4.1.8
   Phosphate + Maltose <-> beta-D-Glucose 1-phosphate + D-Glucose  (cytosol)
   Genes: EGG81841.1

3. Amylomaltase (maltotetraose) (rxn08127_c0), EC 2.4.1.25, 2.4.1.8, 3.2.1.20
   Maltose + Maltotetraose <-> D-Glucose + Maltopentaose  (cytosol)
   Genes: EGG81276.1

4. Amylomaltase (maltopentaose) (rxn08128_c0), EC 2.4.1.25, 2.4.1.8, 3.2.1.20
   Maltose + Maltopentaose <-> Maltohexaose + D-Glucose  (cytosol)
   Genes: EGG81276.1

5. Amylomaltase (maltotriose) (rxn08126_c0), EC 2.4.1.25, 2.4.1.8, 3.2.1.20
   Amylotriose + Maltose <-> D-Glucose + Maltotetraose  (cytosol)
   Genes: EGG81276.1

Genes: EGG81276.1, EGG80344.1, EGG80345.1, EGG81841.1